One subsystem of bin_24_unicycler (gzampieri/coco_paper), a genome-scale metabolic model of an organism or community that the file does not name: 3 reactions and 3 genes.
The model file names no subsystems; reactions are grouped by the subsystem or pathway that their identifiers have in BiGG, VMH, KEGG or MetaCyc, so a group may be only a fragment of its pathway.

- L-Alanine <-> D-Alanine in the cytosol. Alanine racemase (EC 5.1.1.1), encoded by bin_24_unicycler__2_294.
- L-Aspartate -> Fumarate + Ammonium in the cytosol. L-aspartase (EC 4.3.1.1), encoded by bin_24_unicycler__9_24.
- 2-Oxoglutarate + L-Aspartate <-> L-Glutamate + Oxaloacetate in the cytosol. Aspartate transaminase (EC 2.6.1.1), encoded by bin_24_unicycler__5_81.

Genes: bin_24_unicycler__2_294, bin_24_unicycler__9_24, bin_24_unicycler__5_81

Subsystem: Alanine and Aspartate Metabolism